Pathway: Nicotinate and nicotinamide metabolism - Promicromonospora sp. MS192
KEGG pathway proz00760
Organism: Promicromonospora sp. MS192 (Prokaryotes > Bacteria > Actinomycetota > Promicromonospora)
Derived from the reference map by orthology, which does not show that the pathway is active here.
Only part of this genome's gene assignments is listed here.
Class: Metabolism > Metabolism of cofactors and vitamins

NAD biosynthesis, aspartate => quinolinate => NAD (module M00115, partly present):
1. L-Aspartate => Iminoaspartate. Reaction R00481 or R07410 or R07407.
2. Iminoaspartate => Quinolinate. Quinolinate + 2 H2O + Orthophosphate <=> Iminoaspartate + Glycerone phosphate (R04292, EC 2.5.1.72). Catalysed by quinolinate synthase: nadA (ACO229_03420).
3. Quinolinate => Nicotinate D-ribonucleotide. Nicotinate D-ribonucleotide + Diphosphate + CO2 <=> Quinolinate + 5-Phospho-alpha-D-ribose 1-diphosphate (R03348, EC 2.4.2.19). Catalysed by nicotinate-nucleotide pyrophosphorylase (carboxylating): nadC (ACO229_24020).
4. Nicotinate D-ribonucleotide <=> Deamino-NAD+. ATP + Nicotinate D-ribonucleotide <=> Diphosphate + Deamino-NAD+ (R03005, EC 2.7.7.18). Catalysed by nicotinate-nucleotide adenylyltransferase: nadD (ACO229_00965).
5. Deamino-NAD+ => NAD+. Reaction R00189 or R00257.

Further reactions:
Deamino-NAD+ => Nicotinate D-ribonucleotide. Deamino-NAD+ + H2O <=> AMP + Nicotinate D-ribonucleotide (R03004, EC 3.6.1.22). Catalysed by NAD+ diphosphatase: nudC (ACO229_17645).
NAD+ => Nicotinamide D-ribonucleotide. NAD+ + H2O <=> AMP + Nicotinamide D-ribonucleotide (R00103, EC 3.6.1.22). Catalysed by NAD+ diphosphatase: nudC.
Nicotinamide D-ribonucleotide <=> NAD+. ATP + Nicotinamide D-ribonucleotide <=> Diphosphate + NAD+ (R00137, EC 2.7.7.18). Catalysed by nicotinate-nucleotide adenylyltransferase: nadD.
NAD+ <=> NADP+. NADPH + NAD+ <=> NADP+ + NADH (R00112, EC 1.6.1.1). Catalysed by NAD(P) transhydrogenase: sthA (ACO229_05880).
NAD+ <=> NADP+. NADPH + NAD+ + H+ <=> NADP+ + NADH + H+ (R13176, EC 7.1.1.1). Catalysed by proton-translocating NAD(P)+ transhydrogenase subunit beta: pntB (ACO229_01310).
